AGORA2 Cutibacterium acnes HL005PA2: Beta-alanine metabolism
Organism: Cutibacterium acnes HL005PA2
6 reactions and 8 genes.

1. Aminobutyraldehyde Dehydrogenase, EC 1.2.1.-, 1.2.1.19, 1.2.1.3
   4-Aminobutanal + H2O + NAD+ -> 4-Aminobutanoate + 2 H+ + NADH  (cytosol)
   Genes: WP_032505406.1 or (HMPREF9595_RS05950 or WP_011183651.1)
   Rhea 19108; KEGG R02549; MetaNetX MNXR95191

2. 4-Aminobutyraldehyde:nad[c]+ oxidoreductase, EC 1.2.1.3
   4-Aminobutanal + H2O + NADP+ <-> 4-Aminobutanoate + 2 H+ + NADPH  (cytosol)
   Genes: WP_032505406.1
   MetaNetX MNXR14923

3. beta-Alanyl-CoA cmmonia-lyase
   beta-Alanyl-CoA <-> H+ + Ammonium + acryloyl-CoA(4-)  (cytosol)
   Genes: HMPREF9595_RS01495 or WP_002519413.1

4. Beta-Aminopropion Aldehyde:NAD+ Oxidoreductase
   beta-Aminopropion aldehyde + H2O + NAD+ -> beta-alanine + 2 H+ + NADH  (cytosol)
   Genes: WP_032505406.1
   MetaNetX MNXR95891

5. N-(D-1-carboxyethyl)-beta-alanine:NAD+ oxidoreductase(beta-alanine-forming)
   beta-Alanopine + H2O + NAD+ <-> beta-alanine + H+ + NADH + Pyruvate  (cytosol)
   Genes: HMPREF9595_RS11095

6. N-Acetyl-beta-alanine amidohydrolase
   H2O + N-Acetyl-beta-alanine <-> Acetate + beta-alanine  (cytosol)
   Genes: WP_002516723.1 or HMPREF9595_RS06710